Butanoate metabolism in Lactococcus garvieae (strain ATCC 49156 / DSM 6783 / NCIMB 13208 / YT-3)
Subsystem of Path2Models BMID000000141281, a genome-scale metabolic model of Lactococcus garvieae (strain ATCC 49156 / DSM 6783 / NCIMB 13208 / YT-3). It holds 14 reactions and 18 genes.
The model assigns no subsystems; reactions are grouped by the KEGG pathway of their KEGG reaction, so a group may be only a fragment of its pathway. Arrows are two-way because the pipeline did not curate directions.

1. Succinate:ubiquinone oxidoreductase, EC 1.3.5.1
   succinate(2-) + Ubiquinone ⇌ Ubiquinol + fumarate(2-)  (intracellular)
   Genes: LCGT_1212

2. (3R)-3-Hydroxybutanoyl-CoA hydro-lyase, EC 1.1.1.36, 4.2.1.55
   H2O + crotonoyl-CoA(4-) ⇌ (R)-3-hydroxybutanoyl-CoA(4-)  (intracellular)
   Genes: MetaCyc_GH14_632_MONOMER

3. Acetyl-CoA:acetyl-CoA C-acetyltransferase, EC 2.3.1.16, 2.3.1.9
   CoA + acetoacetyl-CoA(4-) ⇌ 2 acetyl-CoA(4-)  (intracellular)
   Genes: LCGT_1221

4. acetyl-CoA:acetoacetyl-CoA C-acetyltransferase (thioester-hydrolysing, carboxymethyl-forming), EC 2.3.3.10, 4.1.3.5
   H(+) + CoA + (3S)-3-hydroxy-3-methylglutaryl-CoA(5-) ⇌ acetoacetyl-CoA(4-) + H2O + acetyl-CoA(4-)  (intracellular)
   Genes: LCGT_1222

5. Acetyl-CoA:formate C-acetyltransferase, EC 1.97.1.4, 2.3.1.54
   CoA + pyruvate ⇌ acetyl-CoA(4-) + formate  (intracellular)
   Genes: LCGT_0355 or LCGT_0029 or LCGT_0030 or LCGT_0031 or LCGT_0032 or MetaCyc_GH14_368_MONOMER

6. pyruvate:ferredoxin 2-oxidoreductase (CoA-acetylating), EC 1.2.7.-, 1.2.7.1
   H(+) + CO(2) + reduced ferredoxin + acetyl-CoA(4-) ⇌ CoA + oxidized ferredoxin + pyruvate  (intracellular)
   Genes: LCGT_0029 or LCGT_0030 or LCGT_0031 or LCGT_0032 or LCGT_0355 or LCGT_0303

7. pyruvate:pyruvate acetaldehydetransferase (decarboxylating), EC 2.2.1.6, 4.1.3.18
   H(+) + 2 pyruvate ⇌ CO(2) + 2-acetyllactate  (intracellular)
   Genes: LCGT_1004 or MetaCyc_GH14_1022_MONOMER

8. 2-Acetolactate carboxy-lyase, EC 4.1.1.5
   H(+) + 2-acetyllactate ⇌ CO(2) + (R)-acetoin  (intracellular)
   Genes: LCGT_0820 or LCGT_0972 or MetaCyc_GH14_837_MONOMER or MetaCyc_GH14_990_MONOMER

9. (S)-3-hydroxy-3-methylglutaryl-CoA acetoacetate-lyase (acetyl-CoA-forming), EC 4.1.3.4
   acetoacetate + acetyl-CoA(4-) ⇌ (3S)-3-hydroxy-3-methylglutaryl-CoA(5-)  (intracellular)

10. Butanoyl-CoA:acetate CoA-transferase, EC 2.8.3.8
   acetyl-CoA(4-) + butyrate ⇌ butanoyl-CoA + acetate  (intracellular)

11. butanal:NAD+ oxidoreductase (CoA-acylating), EC 1.2.1.10, 1.2.1.57
   H(+) + NADH(2-) + butanoyl-CoA ⇌ butanal + CoA + NAD(+)  (intracellular)
   Genes: LCGT_1862

12. R03544, EC 1.1.1.-
   H(+) + NADH(2-) + butanal ⇌ butan-1-ol + NAD(+)  (intracellular)

13. R03545, EC 1.1.1.-
   H(+) + butanal + NADPH ⇌ butan-1-ol + NADP(+)  (intracellular)

14. butanal:NADP+ oxidoreductase (CoA-acylating), EC 1.2.1.10, 1.2.1.57
   H(+) + butanoyl-CoA + NADPH ⇌ butanal + CoA + NADP(+)  (intracellular)

Genes: LCGT_1221, LCGT_1222, LCGT_1004, MetaCyc_GH14_1022_MONOMER, LCGT_0355, LCGT_0029, LCGT_0030, LCGT_0031, LCGT_0032, MetaCyc_GH14_368_MONOMER, LCGT_1862, LCGT_0820, LCGT_0972, MetaCyc_GH14_837_MONOMER, MetaCyc_GH14_990_MONOMER, LCGT_0303, LCGT_1212, MetaCyc_GH14_632_MONOMER